Gut microbiome atlas model msp_1444: Fructose and mannose metabolism
Organism: Ruminococcaceae bacterium D5 (metagenomic species pangenome msp_1444)
5 reactions.
The model file names no subsystems; reactions are grouped by the subsystem or pathway that their identifiers have in BiGG, VMH, KEGG or MetaCyc, so a group may be only a fragment of its pathway.

1. D-Glucitol:NAD+ 2-oxidoreductase (rxn00634), EC 1.1.1.14, 1.1.1.15
   NAD + Sorbitol <=> NADH + H+ + D-Fructose  (cytosol)

2. Protein-N(pai)-phosphohistidine:sugar N(pai)-phosphotransferase (rxn06348), EC 2.7.1.69
   H+ + D-Fructose + Protein N-pros-phosphohistidine => D-fructose-1-phosphate + Protein histidine  (cytosol)

3. ATP:D-fructose-1-phosphate 6-phosphotransferase (rxn01492), EC 2.7.1.56
   ATP + D-fructose-1-phosphate => ADP + D-fructose-1,6-bisphosphate  (cytosol)

4. D-Fructose 1-phosphate D-glyceraldehyde-3-phosphate-lyase (rxn01870), EC 4.1.2.13
   D-fructose-1-phosphate => Glycerone-phosphate + D-Glyceraldehyde  (cytosol)

5. L-Fuculose-1-phosphate lactaldehyde-lyase (rxn01620), EC 4.1.2.17
   L-Fuculose1-phosphate <=> Glycerone-phosphate + L-Lactaldehyde  (cytosol)